tRNA metabolism in Saccharomyces cerevisiae S288C
Subsystem of Model Exported from COBRA Toolbox (hongzhonglu/yeast_GEM_multi_omics_analysis), a genome-scale metabolic model of Saccharomyces cerevisiae S288C. It holds 21 reactions and 23 genes.

reaction | equation | compartment | EC | gene rule | PMID
r_0157: alanyl-tRNA synthetase | ATP + L-alanine + tRNA(Ala) -> Ala-tRNA(Ala) + AMP + diphosphate | cytoplasm | - | ALA1 | -
r_0209: arginyl-tRNA synthetase | ATP + L-arginine + tRNA(Arg) -> AMP + Arg-tRNA(Arg) + diphosphate | cytoplasm | - | YDR341C | -
r_0212: Asparaginyl-tRNA synthetase | ATP + L-asparagine + tRNA(Asn) -> AMP + Asn-tRNA(Asn) + diphosphate | cytoplasm | - | DED81 | -
r_0220: Aspartyl-tRNA synthetase | ATP + L-aspartate + tRNA(Asp) -> AMP + Asp-tRNA(Asp) + diphosphate | cytoplasm | - | DPS1 | -
r_0313: cysteinyl-tRNA synthetase | ATP + L-cysteine + tRNA(Cys) -> AMP + Cys-tRNA(Cys) + diphosphate | cytoplasm | - | CRS1 | -
r_0478: glutaminyl-tRNA synthetase | ATP + L-glutamine + tRNA(Gln) -> AMP + diphosphate + Gln-tRNA(Gln) | cytoplasm | - | GLN4 | -
r_0479: glutamyl-tRNA synthetase | ATP + L-glutamate + tRNA(Glu) -> AMP + diphosphate + Glu-tRNA(Glu) | cytoplasm | - | GUS1 | -
r_0512: glycyl-tRNA synthetase | ATP + L-glycine + tRNA(Gly) -> AMP + diphosphate + Gly-tRNA(Gly) | cytoplasm | - | GRS1 or GRS2 | -
r_0539: histidyl-tRNA synthetase | ATP + L-histidine + tRNA(His) -> AMP + diphosphate + His-tRNA(His) | cytoplasm | - | HTS1 | -
r_0665: isoleucyl-tRNA synthetase | ATP + L-isoleucine + tRNA(Ile) -> AMP + diphosphate + Ile-tRNA(Ile) | cytoplasm | - | ILS1 | -
r_0701: leucyl-tRNA synthetase | ATP + L-leucine + tRNA(Leu) -> AMP + diphosphate + Leu-tRNA(Leu) | cytoplasm | - | CDC60 | -
r_0711: lysyl-tRNA synthetase | ATP + L-lysine + tRNA(Lys) -> AMP + diphosphate + Lys-tRNA(Lys) | cytoplasm | - | KRS1 | -
r_0729: methionyl-tRNA synthetase | ATP + L-methionine + tRNA(Met) -> AMP + diphosphate + Met-tRNA(Met) | cytoplasm | - | MES1 | -
r_0852: phenylalanyl-tRNA synthetase | ATP + L-phenylalanine + tRNA(Phe) -> AMP + diphosphate + Phe-tRNA(Phe) | cytoplasm | - | FRS2 and FRS1 | -
r_0941: prolyl-tRNA synthetase | ATP + L-proline + tRNA(Pro) -> AMP + diphosphate + Pro-tRNA(Pro) | cytoplasm | - | YHR020W | -
r_0995: seryl-tRNA synthetase | ATP + L-serine + tRNA(Ser) -> AMP + diphosphate + Ser-tRNA(Ser) | cytoplasm | - | SES1 or DIA4 | -
r_1042: threonyl-tRNA synthetase | ATP + L-threonine + tRNA(Thr) -> AMP + diphosphate + Thr-tRNA(Thr) | cytoplasm | - | THS1 | -
r_1057: tryptophanyl-tRNA synthetase | ATP + L-tryptophan + tRNA(Trp) -> AMP + diphosphate + Trp-tRNA(Trp) | cytoplasm | - | WRS1 | -
r_1066: tyrosyl-tRNA synthetase | ATP + L-tyrosine + tRNA(Tyr) -> AMP + diphosphate + Tyr-tRNA(Tyr) | cytoplasm | - | TYS1 | -
r_1089: valyl-tRNA synthetase | ATP + L-valine + tRNA(Val) -> AMP + diphosphate + Val-tRNA(Val) | cytoplasm | - | VAS1 | -
r_1090: valyl-tRNA synthetase | ATP + L-valine + tRNA(Val) -> AMP + diphosphate + Val-tRNA(Val) | cytoplasm | - | VAS1 | -